# Phospholipid Biosynthesis CL(15:0/15:0/18:1(9Z)/20:0) (PW760710)

Organism: Escherichia coli
Category: Metabolic

## Description
Phospholipids are membrane components in E. coli. The major phospholipids of E. coli are phosphatidylethanolamine, phosphatidylglycerol and cardiolipin. All phospholipids contain sn-glycerol-3-phosphate esterified with fatty acids at the sn-1 and sn-2 positions. The reaction starts from a glycerone phosphate (dihydroxyacetone phosphate) produced in glycolysis. The glycerone phosphate is transformed to a sn-glycerol 3-phosphate (glycerol 3 phosphate) by NADPH driven glycerol-3-phosphate dehydrogenase. Sn-glycerol 3-phosphate is transformed to a 1-acyl-sn-glycerol 3-phosphate(1-oleyl-2-lyso-phosphatidate , 1-palmitoylglycerol 3-phosphate , 1-stearoyl-sn-glycerol 3-phosphate). This can be achieve by a sn-glycerol-3-phosphate 1-0-acyltransferase that interacts either with a long-chain acyl-CoA or with an acyl-[acp]. The 1-acyl-sn-glycerol 3-phosphate is transformed into a 1,2-diacyl-sn-glycerol 3-phosphate through a 1-acylglycerol-3-phosphate O-acyltransferase. This compound is then converted into a CPD-diacylglycerol through a CTP (phosphatidate cytididyltransferase. CPD-diacylglycerol can be transformed either to a L-1-phosphatidylserine or a L-1-phosphatidylglycerol-phosphate through a phosphatidylserine synthase or a phosphatidylglycerophosphate synthase respectively. The L-1-phosphatidylserine transforms into L-1-phosphatidylethanolamine through a phosphatidylserine decarboxylase, o the other hand L-1-phosphatidylglycerol-phosphate gets transformed into a L-1-phosphatidyl-glycerol through a phosphatidylglycerophosphatase. These 2 products combines produce a cardiolipin and a ethanolamine. The L-1 phosphatidyl-glycerol can also interact with cardiolipin synthase resulting in a glycerol and a cardiolipin.

## References
PMID 26443744